# Cardiolipin Biosynthesis CL(8:0/15:0/18:2(9Z,11Z)/22:0) (SMP0677955)

Organism: Rattus norvegicus
Category: Metabolite Pathway / Metabolic
Propagated by homology from SMP0231734

## Description
Cardiolipin (CL) is an important component of the inner mitochondrial membrane where it constitutes about 20% of the total lipid composition. It is essential for the optimal function of numerous enzymes that are involved in mitochondrial energy metabolism (Wikipedia). Cardiolipin biosynthesis occurs mainly in the mitochondria, but there also exists an alternative synthesis route for CDP-diacylglycerol that takes place in the endoplasmic reticulum. This second route may supplement this pathway. All membrane-localized enzymes are coloured dark green in the image. First, dihydroxyacetone phosphate (or glycerone phosphate) from glycolysis is used by the cytosolic enzyme glycerol-3-phosphate dehydrogenase [NAD(+)] to synthesize sn-glycerol 3-phosphate. Second, the mitochondrial outer membrane enzyme glycerol-3-phosphate acyltransferase esterifies an acyl-group to the sn-1 position of sn-glycerol 3-phosphate to form 1-acyl-sn-glycerol 3-phosphate (lysophosphatidic acid or LPA). Third, the enzyme 1-acyl-sn-glycerol-3-phosphate acyltransferase converts LPA into phosphatidic acid (PA or 1,2-diacyl-sn-glycerol 3-phosphate) by esterifying an acyl-group to the sn-2 position of the glycerol backbone. PA is then transferred to the inner mitochondrial membrane to continue cardiolipin synthesis. Fourth, magnesium-dependent phosphatidate cytidylyltransferase catalyzes the conversion of PA into CDP-diacylglycerol. Fifth, CDP-diacylglycerol--glycerol-3-phosphate 3-phosphatidyltransferase synthesizes phosphatidylglycerophosphate (PGP). Sixth, phosphatidylglycerophosphatase and protein-tyrosine phosphatase dephosphorylates PGP to form phosphatidylglycerol (PG). Last, cardiolipin synthase catalyzes the synthesis of cardiolipin by transferring a phosphatidyl group from a second CDP-diacylglycerol to PG. It requires a divalent metal cation cofactor.

## References
PMID 15057822, PMID 22673903, PMID 15489334, PMID 15632090